A KEGG organism pathway
Organism: Psychrobacter sp. PRwf-1 (Prokaryotes > Bacteria > other Gammaproteobacteria > Psychrobacter) (part 4 of 7)
The steps and any description are KEGG's general ones. This genome's genes are matched to them by orthology.

Reaction sequence 52 (genes listed for only part of it):
1. Acetyl-CoA <=> Pyruvate. Reaction R01196 or R10866. No gene is listed for this step.
2. Pyruvate <=> Phosphoenolpyruvate. ATP + Pyruvate + H2O <=> AMP + Phosphoenolpyruvate + Orthophosphate (R00199, EC 2.7.9.2). Catalysed by pyruvate, water dikinase: PsycPRwf_0949.
3. Phosphoenolpyruvate <=> Oxaloacetate. Orthophosphate + Oxaloacetate <=> H2O + Phosphoenolpyruvate + CO2 (R00345, EC 4.1.1.31). Catalysed by phosphoenolpyruvate carboxylase: PsycPRwf_0561.
4. Oxaloacetate <=> (S)-Malate. Reaction R00342 (PsycPRwf_1873), as in step 10 of reaction sequence 3.
5. (S)-Malate <=> Fumarate. Reaction R01082 (PsycPRwf_1975), as in step 9 of reaction sequence 3.
6. Fumarate <=> Succinate. Reaction R02164 (PsycPRwf_0263, PsycPRwf_0264, PsycPRwf_0261, PsycPRwf_0262), as in step 8 of reaction sequence 3.
7. Succinate <=> Succinyl-CoA. Reaction R00405 (PsycPRwf_0270, PsycPRwf_0269), as in step 7 of reaction sequence 3.
8. Succinyl-CoA <=> 2-Oxoglutarate. Reaction R01197. No gene is listed for this step.
9. 2-Oxoglutarate <=> Isocitrate. Reaction R00267 (PsycPRwf_2086, PsycPRwf_2087), as in step 3 of reaction sequence 3.
10. Isocitrate <=> cis-Aconitate. Reaction R01900 (PsycPRwf_0064, PsycPRwf_0901), as in step 2 of reaction sequence 3.
11. cis-Aconitate <=> Citrate. Reaction R01325 (PsycPRwf_0064, PsycPRwf_0901), as in step 2 of reaction sequence 3.
12. Citrate <=> (3S)-Citryl-CoA. Reaction R01322. No gene is listed for this step.
13. (3S)-Citryl-CoA <=> Oxaloacetate + Acetyl-CoA. Reaction R00354. No gene is listed for this step.

Reaction sequence 53 (genes listed for only part of it):
1. GTP <=> 2,5-Diamino-6-(5-phospho-D-ribosylamino)pyrimidin-4(3H)-one. GTP + 4 H2O <=> Formate + 2,5-Diamino-6-(5-phospho-D-ribosylamino)pyrimidin-4(3H)-one + 2 Orthophosphate (R00425, EC 3.5.4.25). Catalysed by GTP cyclohydrolase II: PsycPRwf_0410; 3,4-dihydroxy 2-butanone 4-phosphate synthase / GTP cyclohydrolase II: PsycPRwf_0256.
2. 2,5-Diamino-6-(5-phospho-D-ribosylamino)pyrimidin-4(3H)-one <=> 5-Amino-6-(5'-phosphoribosylamino)uracil. 2,5-Diamino-6-(5-phospho-D-ribosylamino)pyrimidin-4(3H)-one + H2O <=> 5-Amino-6-(5'-phosphoribosylamino)uracil + Ammonia (R03459, EC 3.5.4.26). Catalysed by diaminohydroxyphosphoribosylaminopyrimidine deaminase / 5-amino-6-(5-phosphoribosylamino)uracil reductase: PsycPRwf_2385.
3. 5-Amino-6-(5'-phosphoribosylamino)uracil <=> 5-Amino-6-(5'-phospho-D-ribitylamino)uracil. 5-Amino-6-(5'-phospho-D-ribitylamino)uracil + NADP+ <=> 5-Amino-6-(5'-phosphoribosylamino)uracil + NADPH + H+ (R03458, EC 1.1.1.193). Catalysed by diaminohydroxyphosphoribosylaminopyrimidine deaminase / 5-amino-6-(5-phosphoribosylamino)uracil reductase: PsycPRwf_2385.
4. 5-Amino-6-(5'-phospho-D-ribitylamino)uracil <=> 5-Amino-6-(1-D-ribitylamino)uracil. Reaction R07280. No gene is listed for this step.
5. New starting compound: D-Ribulose 5-phosphate <=> L-3,4-Dihydroxybutan-2-one 4-phosphate. D-Ribulose 5-phosphate <=> L-3,4-Dihydroxybutan-2-one 4-phosphate + Formate (R07281, EC 4.1.99.12). Catalysed by 3,4-dihydroxy 2-butanone 4-phosphate synthase / GTP cyclohydrolase II: PsycPRwf_0256.
6. 5-Amino-6-(1-D-ribitylamino)uracil + L-3,4-Dihydroxybutan-2-one 4-phosphate <=> 6,7-Dimethyl-8-(D-ribityl)lumazine. 5-Amino-6-(1-D-ribitylamino)uracil + L-3,4-Dihydroxybutan-2-one 4-phosphate <=> 6,7-Dimethyl-8-(D-ribityl)lumazine + 2 H2O + Orthophosphate (R04457, EC 2.5.1.78). Catalysed by 6,7-dimethyl-8-ribityllumazine synthase: PsycPRwf_2285.
7. 6,7-Dimethyl-8-(D-ribityl)lumazine <=> Riboflavin. 2 6,7-Dimethyl-8-(D-ribityl)lumazine <=> Riboflavin + 5-Amino-6-(1-D-ribitylamino)uracil (R00066, EC 2.5.1.9). Catalysed by riboflavin synthase: PsycPRwf_2384.
8. Riboflavin <=> FMN. ATP + Riboflavin <=> ADP + FMN (R00549, EC 2.7.1.26). Catalysed by riboflavin kinase / FMN adenylyltransferase: PsycPRwf_0627.
9. FMN <=> FAD. ATP + FMN <=> Diphosphate + FAD (R00161, EC 2.7.7.2). Catalysed by riboflavin kinase / FMN adenylyltransferase: PsycPRwf_0627.

Reaction sequence 54 (genes listed for only part of it):
1. Chorismate <=> 4-Hydroxybenzoate. 4-Hydroxybenzoate + Pyruvate <=> Chorismate (R01302, EC 4.1.3.40). Catalysed by chorismate lyase: PsycPRwf_2084.
2. 4-Hydroxybenzoate + all-trans-Polyprenyl diphosphate <=> 4-Hydroxy-3-polyprenylbenzoate. all-trans-Polyprenyl diphosphate + 4-Hydroxybenzoate <=> 4-Hydroxy-3-polyprenylbenzoate + Diphosphate (R05000, EC 2.5.1.39). Catalysed by 4-hydroxybenzoate polyprenyltransferase: PsycPRwf_0482.
3. 4-Hydroxy-3-polyprenylbenzoate <=> 2-Polyprenylphenol. Reaction R04985. No gene is listed for this step.
4. 2-Polyprenylphenol <=> 2-Polyprenyl-6-hydroxyphenol. 2-Polyprenylphenol + NADPH + H+ + Oxygen <=> 2-Polyprenyl-6-hydroxyphenol + NADP+ + H2O (R08768, EC 1.14.13.240). Catalysed by 2-polyprenylphenol 6-hydroxylase: PsycPRwf_1968.
5. 2-Polyprenyl-6-hydroxyphenol <=> 2-Polyprenyl-6-methoxyphenol. 2-Polyprenyl-6-hydroxyphenol + S-Adenosyl-L-methionine <=> 2-Polyprenyl-6-methoxyphenol + S-Adenosyl-L-homocysteine (R08769, EC 2.1.1.222). Catalysed by 2-polyprenyl-6-hydroxyphenyl methylase / 3-demethylubiquinone-9 3-methyltransferase: PsycPRwf_2117.
6. 2-Polyprenyl-6-methoxyphenol <=> 2-Methoxy-6-all-trans-polyprenyl-1,4-benzoquinol. 2-Polyprenyl-6-methoxyphenol + Oxygen <=> 2-Methoxy-6-all-trans-polyprenyl-1,4-benzoquinol + H2O (R12658, EC 1.14.13.-). Catalysed by 2-octaprenyl-6-methoxyphenol hydroxylase: PsycPRwf_1969.
7. 2-Methoxy-6-all-trans-polyprenyl-1,4-benzoquinol <=> 5-Methoxy-2-methyl-3-(all-trans-polyprenyl)benzene-1,4-diol. S-Adenosyl-L-methionine + 2-Methoxy-6-all-trans-polyprenyl-1,4-benzoquinol <=> S-Adenosyl-L-homocysteine + 5-Methoxy-2-methyl-3-(all-trans-polyprenyl)benzene-1,4-diol (R09737, EC 2.1.1.201). Catalysed by demethylmenaquinone methyltransferase / 2-methoxy-6-polyprenyl-1,4-benzoquinol methylase: PsycPRwf_0785.
8. 5-Methoxy-2-methyl-3-(all-trans-polyprenyl)benzene-1,4-diol <=> 3-Demethylubiquinol. 5-Methoxy-2-methyl-3-(all-trans-polyprenyl)benzene-1,4-diol + Reduced acceptor + Oxygen <=> 3-Demethylubiquinol + Acceptor + H2O (R12067, EC 1.14.99.60). Catalysed by 3-demethoxyubiquinol 3-hydroxylase: PsycPRwf_0926.
9. 3-Demethylubiquinol <=> Ubiquinol. S-Adenosyl-L-methionine + 3-Demethylubiquinol <=> S-Adenosyl-L-homocysteine + Ubiquinol (R12657, EC 2.1.1.64). Catalysed by 2-polyprenyl-6-hydroxyphenyl methylase / 3-demethylubiquinone-9 3-methyltransferase: PsycPRwf_2117.

Reaction sequence 55 (genes listed for only part of it):
1. D-Glyceraldehyde 3-phosphate + Pyruvate <=> 1-Deoxy-D-xylulose 5-phosphate. Pyruvate + D-Glyceraldehyde 3-phosphate <=> 1-Deoxy-D-xylulose 5-phosphate + CO2 (R05636, EC 2.2.1.7). Catalysed by 1-deoxy-D-xylulose-5-phosphate synthase: PsycPRwf_0411.
2. 1-Deoxy-D-xylulose 5-phosphate <=> 2-C-Methyl-D-erythritol 4-phosphate. 2-C-Methyl-D-erythritol 4-phosphate + NADP+ <=> 1-Deoxy-D-xylulose 5-phosphate + NADPH + H+ (R05688, EC 1.1.1.267). Catalysed by 1-deoxy-D-xylulose-5-phosphate reductoisomerase: PsycPRwf_1798.
3. 2-C-Methyl-D-erythritol 4-phosphate <=> 4-(Cytidine 5'-diphospho)-2-C-methyl-D-erythritol. 2-C-Methyl-D-erythritol 4-phosphate + CTP <=> 4-(Cytidine 5'-diphospho)-2-C-methyl-D-erythritol + Diphosphate (R05633, EC 2.7.7.60). Catalysed by 2-C-methyl-D-erythritol 4-phosphate cytidylyltransferase: PsycPRwf_1662.
4. 4-(Cytidine 5'-diphospho)-2-C-methyl-D-erythritol <=> 2-Phospho-4-(cytidine 5'-diphospho)-2-C-methyl-D-erythritol. 4-(Cytidine 5'-diphospho)-2-C-methyl-D-erythritol + ATP <=> 2-Phospho-4-(cytidine 5'-diphospho)-2-C-methyl-D-erythritol + ADP (R05634, EC 2.7.1.148). Catalysed by 4-diphosphocytidyl-2-C-methyl-D-erythritol kinase: PsycPRwf_2104.
5. 2-Phospho-4-(cytidine 5'-diphospho)-2-C-methyl-D-erythritol <=> 2-C-Methyl-D-erythritol 2,4-cyclodiphosphate. 2-Phospho-4-(cytidine 5'-diphospho)-2-C-methyl-D-erythritol <=> 2-C-Methyl-D-erythritol 2,4-cyclodiphosphate + CMP (R05637, EC 4.6.1.12). Catalysed by 2-C-methyl-D-erythritol 2,4-cyclodiphosphate synthase: PsycPRwf_0962.
6. 2-C-Methyl-D-erythritol 2,4-cyclodiphosphate <=> 1-Hydroxy-2-methyl-2-butenyl 4-diphosphate. 2-C-Methyl-D-erythritol 2,4-cyclodiphosphate + 2 Reduced ferredoxin <=> 1-Hydroxy-2-methyl-2-butenyl 4-diphosphate + H2O + 2 Oxidized ferredoxin (R08689, EC 1.17.7.1). Catalysed by (E)-4-hydroxy-3-methylbut-2-enyl-diphosphate synthase: PsycPRwf_1902. Alternatively: 1-Hydroxy-2-methyl-2-butenyl 4-diphosphate + H2O + Oxidized flavodoxin <=> 2-C-Methyl-D-erythritol 2,4-cyclodiphosphate + Reduced flavodoxin (R10859, EC 1.17.7.3). Catalysed by (E)-4-hydroxy-3-methylbut-2-enyl-diphosphate synthase: PsycPRwf_1902.
7. 1-Hydroxy-2-methyl-2-butenyl 4-diphosphate <=> Isopentenyl diphosphate. 1-Hydroxy-2-methyl-2-butenyl 4-diphosphate + 2 Reduced ferredoxin + 2 H+ <=> Isopentenyl diphosphate + 2 Oxidized ferredoxin + H2O (R05884, EC 1.17.7.4). Catalysed by 4-hydroxy-3-methylbut-2-en-1-yl diphosphate reductase: PsycPRwf_0578.
8. Isopentenyl diphosphate <=> Dimethylallyl diphosphate. Reaction R01123. No gene is listed for this step.

Reaction sequence 56 (genes listed for only part of it):
1. Malonyl-[acyl-carrier protein] <=> Malonyl-[acp] methyl ester. Reaction R09543. No gene is listed for this step.
2. Malonyl-[acp] methyl ester <=> 3-Ketoglutaryl-[acp] methyl ester. Malonyl-[acp] methyl ester + Malonyl-[acyl-carrier protein] <=> 3-Ketoglutaryl-[acp] methyl ester + CO2 + Acyl-carrier protein (R10115, EC 2.3.1.179). Catalysed by 3-oxoacyl-[acyl-carrier-protein] synthase II: PsycPRwf_0208.
3. 3-Ketoglutaryl-[acp] methyl ester <=> 3-Hydroxyglutaryl-[acp] methyl ester. 3-Ketoglutaryl-[acp] methyl ester + NADPH + H+ <=> 3-Hydroxyglutaryl-[acp] methyl ester + NADP+ (R10116, EC 1.1.1.100). Catalysed by 3-oxoacyl-[acyl-carrier protein] reductase: PsycPRwf_0457, PsycPRwf_1389.
4. 3-Hydroxyglutaryl-[acp] methyl ester <=> Enoylglutaryl-[acp] methyl ester. 3-Hydroxyglutaryl-[acp] methyl ester <=> Enoylglutaryl-[acp] methyl ester + H2O (R10117, EC 4.2.1.59). Catalysed by 3-hydroxyacyl-[acyl-carrier-protein] dehydratase: PsycPRwf_1794.
5. Enoylglutaryl-[acp] methyl ester <=> Glutaryl-[acp] methyl ester. Enoylglutaryl-[acp] methyl ester + NADPH + H+ <=> Glutaryl-[acp] methyl ester + NADP+ (R10118, EC 1.3.1.10). Catalysed by enoyl-[acyl-carrier protein] reductase I: PsycPRwf_0956.
6. Glutaryl-[acp] methyl ester <=> 3-Ketopimeloyl-[acp] methyl ester. Glutaryl-[acp] methyl ester + Malonyl-[acyl-carrier protein] <=> 3-Ketopimeloyl-[acp] methyl ester + CO2 + Acyl-carrier protein (R10119, EC 2.3.1.179). Catalysed by 3-oxoacyl-[acyl-carrier-protein] synthase II: PsycPRwf_0208.
7. 3-Ketopimeloyl-[acp] methyl ester <=> 3-Hydroxypimeloyl-[acp] methyl ester. 3-Ketopimeloyl-[acp] methyl ester + NADPH + H+ <=> 3-Hydroxypimeloyl-[acp] methyl ester + NADP+ (R10120, EC 1.1.1.100). Catalysed by 3-oxoacyl-[acyl-carrier protein] reductase: PsycPRwf_0457, PsycPRwf_1389.
8. 3-Hydroxypimeloyl-[acp] methyl ester <=> Enoylpimeloyl-[acp] methyl ester. 3-Hydroxypimeloyl-[acp] methyl ester <=> Enoylpimeloyl-[acp] methyl ester + H2O (R10121, EC 4.2.1.59). Catalysed by 3-hydroxyacyl-[acyl-carrier-protein] dehydratase: PsycPRwf_1794.
9. Enoylpimeloyl-[acp] methyl ester <=> Pimeloyl-[acyl-carrier protein] methyl ester. Enoylpimeloyl-[acp] methyl ester + NADPH + H+ <=> Pimeloyl-[acyl-carrier protein] methyl ester + NADP+ (R10122, EC 1.3.1.10). Catalysed by enoyl-[acyl-carrier protein] reductase I: PsycPRwf_0956.
10. Pimeloyl-[acyl-carrier protein] methyl ester <=> Pimeloyl-[acyl-carrier protein]. Reaction R09725. No gene is listed for this step.

Reaction sequence 57 (genes listed for only part of it):
1. Oxaloacetate <=> Phosphoenolpyruvate. Reaction R00431 or R00726 or R00341. No gene is listed for this step.
2. Phosphoenolpyruvate <=> 2-Phospho-D-glycerate. 2-Phospho-D-glycerate <=> Phosphoenolpyruvate + H2O (R00658, EC 4.2.1.11). Catalysed by enolase 1/2/3: PsycPRwf_1664.
3. 2-Phospho-D-glycerate <=> 3-Phospho-D-glycerate (R01518, EC 5.4.2.12). Catalysed by 2,3-bisphosphoglycerate-independent phosphoglycerate mutase: PsycPRwf_1431.
4. 3-Phospho-D-glycerate <=> 3-Phospho-D-glyceroyl phosphate. Reaction R01512 (PsycPRwf_1426), as in step 2 of reaction sequence 49.
5. 3-Phospho-D-glyceroyl phosphate <=> D-Glyceraldehyde 3-phosphate. Reaction R01061 (PsycPRwf_1559, PsycPRwf_1602), as in step 3 of reaction sequence 49.
6. D-Glyceraldehyde 3-phosphate <=> Glycerone phosphate. Reaction R01015 (PsycPRwf_0152), as in step 4 of reaction sequence 49.
7. Glycerone phosphate + D-Glyceraldehyde 3-phosphate <=> D-Fructose 1,6-bisphosphate. Reaction R01068 (PsycPRwf_2273), as in step 5 of reaction sequence 49.
8. D-Fructose 1,6-bisphosphate <=> D-Fructose 6-phosphate. Reaction R00762 (PsycPRwf_1857), as in step 6 of reaction sequence 49.

Reaction sequence 58 (genes listed for only part of it):
1. beta-D-Glucose 6-phosphate <=> D-Glucono-1,5-lactone 6-phosphate. Reaction R02736 or R10907. No gene is listed for this step.
2. D-Glucono-1,5-lactone 6-phosphate <=> 6-Phospho-D-gluconate. Reaction R02035. No gene is listed for this step.
3. 6-Phospho-D-gluconate <=> D-Ribulose 5-phosphate. Reaction R01528 or R10221. No gene is listed for this step.
4. D-Ribulose 5-phosphate <=> D-Xylulose 5-phosphate. Reaction R01529 (PsycPRwf_0584), as in step 4 of reaction sequence 24.
5. From the product of step 3: D-Ribulose 5-phosphate <=> D-Ribose 5-phosphate. Reaction R01056 (PsycPRwf_0779), as in step 5 of reaction sequence 24.
6. D-Ribose 5-phosphate + D-Xylulose 5-phosphate <=> Sedoheptulose 7-phosphate + D-Glyceraldehyde 3-phosphate. Reaction R01641 (PsycPRwf_1538), as in step 3 of reaction sequence 24.
7. Sedoheptulose 7-phosphate + D-Glyceraldehyde 3-phosphate <=> D-Erythrose 4-phosphate + D-Fructose 6-phosphate. Reaction R08575 (PsycPRwf_1251), as in step 2 of reaction sequence 24.
8. D-Erythrose 4-phosphate + D-Xylulose 5-phosphate <=> D-Fructose 6-phosphate + D-Glyceraldehyde 3-phosphate. Reaction R01067 (PsycPRwf_1538), as in step 1 of reaction sequence 24.
9. D-Fructose 6-phosphate <=> alpha-D-Glucose 6-phosphate. alpha-D-Glucose 6-phosphate <=> D-Fructose 6-phosphate (R13199, EC 5.3.1.9). Catalysed by glucose-6-phosphate isomerase: PsycPRwf_0272.
10. alpha-D-Glucose 6-phosphate <=> beta-D-Glucose 6-phosphate (R02739, EC 5.1.3.15, 5.3.1.9). Catalysed by glucose-6-phosphate 1-epimerase: PsycPRwf_0287; glucose-6-phosphate isomerase: PsycPRwf_0272.

Reaction sequence 59 (genes listed for only part of it):
1. Glycine <=> L-Serine. Reaction R00945 (PsycPRwf_2083), as in step 1 of reaction sequence 30.
2. L-Serine <=> Hydroxypyruvate. Reaction R00588. No gene is listed for this step.
3. Hydroxypyruvate <=> D-Glycerate. D-Glycerate + NAD+ <=> Hydroxypyruvate + NADH + H+ (R01388, EC 1.1.1.29). Catalysed by glycerate dehydrogenase: PsycPRwf_0110.
4. D-Glycerate <=> 2-Phospho-D-glycerate. D-Glycerate + ATP <=> 2-Phospho-D-glycerate + ADP (R08572, EC 2.7.1.165). Catalysed by glycerate 2-kinase: PsycPRwf_1372.
5. 2-Phospho-D-glycerate <=> Phosphoenolpyruvate. Reaction R00658 (PsycPRwf_1664), as in step 2 of reaction sequence 57.
6. Phosphoenolpyruvate <=> Oxaloacetate. Reaction R00345 (PsycPRwf_0561), as in step 3 of reaction sequence 52.
7. Oxaloacetate <=> (S)-Malate. Reaction R00342 (PsycPRwf_1873), as in step 10 of reaction sequence 3.
8. (S)-Malate <=> L-Malyl-CoA. Reaction R01256. No gene is listed for this step.
9. L-Malyl-CoA <=> Glyoxylate. Reaction R00473. No gene is listed for this step.
10. Glyoxylate <=> Glycine. Reaction R00588. No gene is listed for this step.

Reaction sequence 60:
1. L-Glutamine <=> Carbamoyl phosphate. 2 ATP + L-Glutamine + HCO3- + H2O <=> 2 ADP + Orthophosphate + L-Glutamate + Carbamoyl phosphate (R00575, EC 6.3.5.5). Catalysed by carbamoyl-phosphate synthase large subunit: PsycPRwf_0833; carbamoyl-phosphate synthase small subunit: PsycPRwf_0834.
2. Carbamoyl phosphate <=> N-Carbamoyl-L-aspartate. Carbamoyl phosphate + L-Aspartate <=> Orthophosphate + N-Carbamoyl-L-aspartate (R01397, EC 2.1.3.2). Catalysed by aspartate carbamoyltransferase catalytic subunit: PsycPRwf_1856.
3. N-Carbamoyl-L-aspartate <=> (S)-Dihydroorotate. (S)-Dihydroorotate + H2O <=> N-Carbamoyl-L-aspartate (R01993, EC 3.5.2.3). Catalysed by dihydroorotase: PsycPRwf_1660, PsycPRwf_1855.
4. (S)-Dihydroorotate <=> Orotate. (S)-Dihydroorotate + Quinone <=> Orotate + Hydroquinone (R01868, EC 1.3.5.2). Catalysed by dihydroorotate dehydrogenase: PsycPRwf_0934.
5. Orotate + 5-Phospho-alpha-D-ribose 1-diphosphate <=> Orotidine 5'-phosphate. Orotidine 5'-phosphate + Diphosphate <=> Orotate + 5-Phospho-alpha-D-ribose 1-diphosphate (R01870, EC 2.4.2.10). Catalysed by orotate phosphoribosyltransferase: PsycPRwf_0521.
6. Orotidine 5'-phosphate <=> UMP. Orotidine 5'-phosphate <=> UMP + CO2 (R00965, EC 4.1.1.23). Catalysed by orotidine-5'-phosphate decarboxylase: PsycPRwf_0944.

Reaction sequence 61 (genes listed for only part of it):
1. L-Leucine <=> 4-Methyl-2-oxopentanoate. L-Leucine + 2-Oxoglutarate <=> 4-Methyl-2-oxopentanoate + L-Glutamate (R01090, EC 2.6.1.42). Catalysed by branched-chain amino acid aminotransferase: PsycPRwf_0981.
2. 4-Methyl-2-oxopentanoate + Enzyme N6-(lipoyl)lysine => [Dihydrolipoyllysine-residue (2-methylpropanoyl)transferase] S-(3-methylbutanoyl)dihydrolipoyllysine. Reaction R07601 then R07602. No gene is listed for this step.
3. [Dihydrolipoyllysine-residue (2-methylpropanoyl)transferase] S-(3-methylbutanoyl)dihydrolipoyllysine <=> 3-Methylbutanoyl-CoA + Enzyme N6-(dihydrolipoyl)lysine. Reaction R04097. No gene is listed for this step.
4. Enzyme N6-(dihydrolipoyl)lysine <=> Enzyme N6-(lipoyl)lysine. Reaction R07618 (PsycPRwf_0268, PsycPRwf_1769), as in step 6 of reaction sequence 3.
5. From the product of step 3: 3-Methylbutanoyl-CoA <=> 3-Methylcrotonyl-CoA. 3-Methylbutanoyl-CoA + FAD <=> 3-Methylcrotonyl-CoA + FADH2 (R04095, EC 1.3.8.4, 1.3.8.7). Catalysed by acyl-CoA dehydrogenase: PsycPRwf_0472, PsycPRwf_1187; isovaleryl-CoA dehydrogenase: PsycPRwf_2062.
6. 3-Methylcrotonyl-CoA <=> 3-Methylglutaconyl-CoA. ATP + 3-Methylcrotonyl-CoA + HCO3- <=> ADP + Orthophosphate + 3-Methylglutaconyl-CoA (R04138, EC 6.4.1.4). Catalysed by 3-methylcrotonyl-CoA carboxylase alpha subunit: PsycPRwf_2064; 3-methylcrotonyl-CoA carboxylase beta subunit: PsycPRwf_2067.
7. 3-Methylglutaconyl-CoA <=> (S)-3-Hydroxy-3-methylglutaryl-CoA. (S)-3-Hydroxy-3-methylglutaryl-CoA <=> 3-Methylglutaconyl-CoA + H2O (R02085, EC 4.2.1.18). Catalysed by methylglutaconyl-CoA hydratase: PsycPRwf_2066.
8. (S)-3-Hydroxy-3-methylglutaryl-CoA <=> Acetoacetate. (S)-3-Hydroxy-3-methylglutaryl-CoA <=> Acetyl-CoA + Acetoacetate (R01360, EC 4.1.3.4). Catalysed by hydroxymethylglutaryl-CoA lyase: PsycPRwf_2063.

Reaction sequence 62 (genes listed for only part of it):
1. D-Erythrose 4-phosphate <=> 4-Phospho-D-erythronate. Reaction R01825. No gene is listed for this step.
2. 4-Phospho-D-erythronate <=> 2-Oxo-3-hydroxy-4-phosphobutanoate. 4-Phospho-D-erythronate + NAD+ <=> 2-Oxo-3-hydroxy-4-phosphobutanoate + NADH + H+ (R04210, EC 1.1.1.290). Catalysed by erythronate-4-phosphate dehydrogenase: PsycPRwf_2208.
3. 2-Oxo-3-hydroxy-4-phosphobutanoate <=> O-Phospho-4-hydroxy-L-threonine. O-Phospho-4-hydroxy-L-threonine + 2-Oxoglutarate <=> 2-Oxo-3-hydroxy-4-phosphobutanoate + L-Glutamate (R05085, EC 2.6.1.52). Catalysed by phosphoserine aminotransferase: PsycPRwf_1413.
4. O-Phospho-4-hydroxy-L-threonine <=> 2-Amino-3-oxo-4-phosphonooxybutyrate. O-Phospho-4-hydroxy-L-threonine + NAD+ <=> 2-Amino-3-oxo-4-phosphonooxybutyrate + NADH + H+ (R05681, EC 1.1.1.262). Catalysed by 4-hydroxythreonine-4-phosphate dehydrogenase: PsycPRwf_0906.
5. 2-Amino-3-oxo-4-phosphonooxybutyrate <=> 3-Amino-2-oxopropyl phosphate. 2-Amino-3-oxo-4-phosphonooxybutyrate <=> 3-Amino-2-oxopropyl phosphate + CO2 (R07406, EC 1.1.1.262). Catalysed by 4-hydroxythreonine-4-phosphate dehydrogenase: PsycPRwf_0906.
6. 3-Amino-2-oxopropyl phosphate <=> Pyridoxine phosphate. 3-Amino-2-oxopropyl phosphate + 1-Deoxy-D-xylulose 5-phosphate <=> Pyridoxine phosphate + Orthophosphate + 2 H2O (R05838, EC 2.6.99.2). Catalysed by pyridoxine 5-phosphate synthase: PsycPRwf_0377.
7. Pyridoxine phosphate <=> Pyridoxal phosphate. Pyridoxine phosphate + Oxygen <=> Hydrogen peroxide + Pyridoxal phosphate (R00278, EC 1.4.3.5). Catalysed by pyridoxamine 5'-phosphate oxidase: PsycPRwf_1259.

Reaction sequence 63 (genes listed for only part of it):
1. Sulfur-carrier protein <=> Adenylyl-[sulfur-carrier protein]. Reaction R07459. No gene is listed for this step.
2. Adenylyl-[sulfur-carrier protein] <=> Thiocarboxy-[sulfur-carrier protein]. Reaction R07461. No gene is listed for this step.
3. New starting compound: L-Tyrosine <=> Iminoglycine. Reaction R10246. No gene is listed for this step.
4. 1-Deoxy-D-xylulose 5-phosphate + Iminoglycine + Thiocarboxy-[sulfur-carrier protein] <=> 2-[(2R,5Z)-2-Carboxy-4-methylthiazol-5(2H)-ylidene]ethyl phosphate. 1-Deoxy-D-xylulose 5-phosphate + Iminoglycine + Thiocarboxy-[sulfur-carrier protein] <=> 2-[(2R,5Z)-2-Carboxy-4-methylthiazol-5(2H)-ylidene]ethyl phosphate + Sulfur-carrier protein + 2 H2O (R10247, EC 2.8.1.10). Catalysed by thiazole synthase: PsycPRwf_1839.
5. 2-[(2R,5Z)-2-Carboxy-4-methylthiazol-5(2H)-ylidene]ethyl phosphate <=> 2-(2-Carboxy-4-methylthiazol-5-yl)ethyl phosphate. Reaction R09977. No gene is listed for this step.
6. New starting compound: Aminoimidazole ribotide <=> 4-Amino-2-methyl-5-(phosphooxymethyl)pyrimidine. Aminoimidazole ribotide + S-Adenosyl-L-methionine <=> 4-Amino-2-methyl-5-(phosphooxymethyl)pyrimidine + 5'-Deoxyadenosine + L-Methionine + Formate + CO (R03472, EC 4.1.99.17). Catalysed by phosphomethylpyrimidine synthase: PsycPRwf_2272.
7. 4-Amino-2-methyl-5-(phosphooxymethyl)pyrimidine <=> 4-Amino-5-hydroxymethyl-2-methylpyrimidine diphosphate. Reaction R04509 (PsycPRwf_0828), as in step 3 of reaction sequence 35.
8. 4-Amino-5-hydroxymethyl-2-methylpyrimidine diphosphate + 2-(2-Carboxy-4-methylthiazol-5-yl)ethyl phosphate <=> Thiamin monophosphate. 4-Amino-5-hydroxymethyl-2-methylpyrimidine diphosphate + 2-(2-Carboxy-4-methylthiazol-5-yl)ethyl phosphate <=> Thiamin monophosphate + Diphosphate + CO2 (R10712, EC 2.5.1.3). Catalysed by thiamine-phosphate pyrophosphorylase: PsycPRwf_0829.
9. Thiamin monophosphate <=> Thiamin diphosphate. ATP + Thiamin monophosphate <=> ADP + Thiamin diphosphate (R00617, EC 2.7.4.16). Catalysed by thiamine-monophosphate kinase: PsycPRwf_2283.

Reaction sequence 64 (genes listed for only part of it):
1. L-Valine <=> 3-Methyl-2-oxobutanoic acid. Reaction R01214 (PsycPRwf_0981), as in step 5 of reaction sequence 4.
2. 3-Methyl-2-oxobutanoic acid <=> 2-Dehydropantoate. 5,10-Methylenetetrahydrofolate + 3-Methyl-2-oxobutanoic acid + H2O <=> Tetrahydrofolate + 2-Dehydropantoate (R01226, EC 2.1.2.11). Catalysed by 3-methyl-2-oxobutanoate hydroxymethyltransferase: PsycPRwf_2131.
3. 2-Dehydropantoate <=> (R)-Pantoate. Reaction R02472. No gene is listed for this step.
4. New starting compound: L-Aspartate <=> beta-Alanine. L-Aspartate <=> beta-Alanine + CO2 (R00489, EC 4.1.1.11). Catalysed by aspartate 1-decarboxylase: PsycPRwf_2108.
5. (R)-Pantoate + beta-Alanine <=> Pantothenate. ATP + (R)-Pantoate + beta-Alanine <=> AMP + Diphosphate + Pantothenate (R02473, EC 6.3.2.1). Catalysed by pantoate--beta-alanine ligase: PsycPRwf_2130.

Reaction sequence 65 (genes listed for only part of it):
1. UDP-N-acetyl-alpha-D-glucosamine <=> UDP-N-acetyl-2-amino-2-deoxy-D-glucuronate. Reaction R00421 (PsycPRwf_0249), as in step 1 of reaction sequence 36.
2. UDP-N-acetyl-2-amino-2-deoxy-D-glucuronate <=> UDP-2-acetamido-2-deoxy-alpha-D-ribo-hex-3-uluronate. UDP-N-acetyl-2-amino-2-deoxy-D-glucuronate + NAD+ <=> UDP-2-acetamido-2-deoxy-alpha-D-ribo-hex-3-uluronate + NADH + H+ (R10140, EC 1.1.1.335). Catalysed by UDP-N-acetyl-2-amino-2-deoxyglucuronate dehydrogenase: PsycPRwf_0247.
3. UDP-2-acetamido-2-deoxy-alpha-D-ribo-hex-3-uluronate <=> UDP-2-acetamido-3-amino-2,3-dideoxy-alpha-D-glucuronate. UDP-2-acetamido-2-deoxy-alpha-D-ribo-hex-3-uluronate + L-Glutamate <=> UDP-2-acetamido-3-amino-2,3-dideoxy-alpha-D-glucuronate + 2-Oxoglutarate (R10141, EC 2.6.1.98). Catalysed by UDP-2-acetamido-2-deoxy-ribo-hexuluronate aminotransferase: PsycPRwf_0245.
4. UDP-2-acetamido-3-amino-2,3-dideoxy-alpha-D-glucuronate <=> UDP-2,3-diacetamido-2,3-dideoxy-alpha-D-glucuronate. Acetyl-CoA + UDP-2-acetamido-3-amino-2,3-dideoxy-alpha-D-glucuronate <=> CoA + UDP-2,3-diacetamido-2,3-dideoxy-alpha-D-glucuronate (R10100, EC 2.3.1.201). Catalysed by UDP-2-acetamido-3-amino-2,3-dideoxy-glucuronate N-acetyltransferase: PsycPRwf_0246.
5. UDP-2,3-diacetamido-2,3-dideoxy-alpha-D-glucuronate <=> UDP-2,3-diacetamido-2,3-dideoxy-alpha-D-mannuronate. Reaction R09600. No gene is listed for this step.

Reaction sequence 66:
1. Chorismate <=> Prephenate. Reaction R01715 (PsycPRwf_1250), as in step 1 of reaction sequence 39.
2. Prephenate <=> 3-(4-Hydroxyphenyl)pyruvate. Prephenate + NAD+ <=> 3-(4-Hydroxyphenyl)pyruvate + CO2 + NADH + H+ (R01728, EC 1.3.1.12). Catalysed by cyclohexadieny/prephenate dehydrogenase / 3-phosphoshikimate 1-carboxyvinyltransferase: PsycPRwf_1248.
3. 3-(4-Hydroxyphenyl)pyruvate <=> L-Tyrosine. L-Tyrosine + 2-Oxoglutarate <=> 3-(4-Hydroxyphenyl)pyruvate + L-Glutamate (R00734, EC 2.6.1.57, 2.6.1.9). Catalysed by histidinol-phosphate aminotransferase: PsycPRwf_0504, PsycPRwf_1249; aromatic-amino-acid transaminase: PsycPRwf_0225.

Reaction sequence 67 (genes listed for only part of it):
1. L-Glutamate <=> 4-Aminobutanoate. Reaction R00261. No gene is listed for this step.
2. 4-Aminobutanoate <=> Succinate semialdehyde. 4-Aminobutanoate + 2-Oxoglutarate <=> Succinate semialdehyde + L-Glutamate (R01648, EC 2.6.1.19). Catalysed by 4-aminobutyrate aminotransferase / (S)-3-amino-2-methylpropionate transaminase / 5-aminovalerate transaminase: PsycPRwf_1532.
3. Succinate semialdehyde <=> Succinate. Succinate semialdehyde + NAD+ + H2O <=> Succinate + NADH + H+ (R00713, EC 1.2.1.16). Catalysed by succinate-semialdehyde dehydrogenase / glutarate-semialdehyde dehydrogenase: PsycPRwf_1446, PsycPRwf_1533. Alternatively: Succinate semialdehyde + NADP+ + H2O <=> Succinate + NADPH + H+ (R00714, EC 1.2.1.16, 1.2.1.79). Catalysed by succinate-semialdehyde dehydrogenase / glutarate-semialdehyde dehydrogenase: PsycPRwf_1446, PsycPRwf_1533.

Reaction sequence 68 (genes listed for only part of it):
1. L-Tyrosine <=> 3-(4-Hydroxyphenyl)pyruvate. Reaction R00734 (PsycPRwf_0504, PsycPRwf_1249, PsycPRwf_0225), as in step 3 of reaction sequence 66.
2. 3-(4-Hydroxyphenyl)pyruvate <=> Homogentisate. 3-(4-Hydroxyphenyl)pyruvate + Oxygen <=> Homogentisate + CO2 (R02521, EC 1.13.11.27). Catalysed by 4-hydroxyphenylpyruvate dioxygenase: PsycPRwf_1040.
3. Homogentisate <=> 4-Maleylacetoacetate. Reaction R02519. No gene is listed for this step.
4. 4-Maleylacetoacetate <=> 4-Fumarylacetoacetate. Reaction R03181. No gene is listed for this step.
5. 4-Fumarylacetoacetate <=> Acetoacetate + Fumarate. Acetoacetate + Fumarate <=> 4-Fumarylacetoacetate + H2O (R01364, EC 3.7.1.2). Catalysed by fumarylacetoacetase: PsycPRwf_1038.

Reaction sequence 69 (genes listed for only part of it):
1. Pyruvate <=> (R)-2-Methylmalate. Reaction R07399. No gene is listed for this step.
2. (R)-2-Methylmalate <=> 2-Methylmaleate. (R)-2-Methylmalate <=> 2-Methylmaleate + H2O (R03896, EC 4.2.1.35). Catalysed by 3-isopropylmalate/(R)-2-methylmalate dehydratase large subunit: PsycPRwf_1936; 3-isopropylmalate/(R)-2-methylmalate dehydratase small subunit: PsycPRwf_1935.
3. 2-Methylmaleate <=> D-erythro-3-Methylmalate. 2-Methylmaleate + H2O <=> D-erythro-3-Methylmalate (R03898, EC 4.2.1.35). Catalysed by 3-isopropylmalate/(R)-2-methylmalate dehydratase large subunit: PsycPRwf_1936; 3-isopropylmalate/(R)-2-methylmalate dehydratase small subunit: PsycPRwf_1935.
4. D-erythro-3-Methylmalate <=> 2-Oxobutanoate. 2-Oxobutanoate + CO2 + NADH + H+ <=> D-erythro-3-Methylmalate + NAD+ (R00994, EC 1.1.1.85). Catalysed by 3-isopropylmalate dehydrogenase: PsycPRwf_1934.

Reaction sequence 70:
1. Nitrate <=> Nitrite. Nitrite + Acceptor + H2O <=> Nitrate + Reduced acceptor (R00798, EC 1.7.99.-). Catalysed by nitrate reductase / nitrite oxidoreductase, beta subunit: PsycPRwf_0667; assimilatory nitrate reductase catalytic subunit: PsycPRwf_1548; nitrate reductase gamma subunit: PsycPRwf_0669.

Name of this pathway: Metabolic pathways - Psychrobacter sp. PRwf-1
KEGG pathway prw01100
